GCA_003269275.1 (dienerlab/2026_strain_course): adenine and adenosine salvage III
Organism: an organism or community that the file does not name
15 reactions and 2 genes.

- H2O + H+ + Adenosine => NH3 + Inosine in the cytosol. Adenosine aminohydrolase (EC 3.5.4.4), no gene assigned. KEGG R01560; MetaNetX MNXR95432.
- Phosphate + Inosine <=> Ribose 1-phosphate + HYXN in the cytosol. inosine:phosphate alpha-D-ribosyltransferase (EC 2.4.2.1), encoded by QLTS01000001_1_92. KEGG R01863; MetaNetX MNXR103347.
- Phosphate + Deoxyinosine <=> HYXN + deoxyribose-1-phosphate in the cytosol. Deoxyinosine:orthophosphate ribosyltransferase (EC 2.4.2.1), encoded by QLTS01000001_1_92. KEGG R02748; MetaNetX MNXR103348.
- Phosphate + Deoxyguanosine <=> Guanine + deoxyribose-1-phosphate in the cytosol. Deoxyguanosine:orthophosphate ribosyltransferase (EC 2.4.2.1), encoded by QLTS01000001_1_92. KEGG R01969; MetaNetX MNXR103346.
- PRPP + Guanine => PPi + H+ + GMP in the cytosol. GMP:diphosphate 5-phospho-alpha-D-ribosyltransferase (EC 2.4.2.22), no gene assigned. KEGG R01229; MetaNetX MNXR100409.
- Phosphate + Guanosine <=> Ribose 1-phosphate + Guanine in the cytosol. guanosine:phosphate alpha-D-ribosyltransferase (EC 2.4.2.1), encoded by QLTS01000001_1_92. KEGG R02147; MetaNetX MNXR103345.
- Phosphate + Adenosine <=> Ribose 1-phosphate + Adenine in the cytosol. Adenosine:phosphate alpha-D-ribosyltransferase (EC 2.4.2.1), encoded by QLTS01000001_1_92. KEGG R01561; MetaNetX MNXR103343.
- Phosphate + Deoxyadenosine <=> Adenine + deoxyribose-1-phosphate in the cytosol. Deoxyadenosine:orthophosphate ribosyltransferase (EC 2.4.2.1), encoded by QLTS01000001_1_92. KEGG R02557; MetaNetX MNXR103344.
- Phosphate + Deoxyuridine <=> Uracil + deoxyribose-1-phosphate in the cytosol. deoxyuridine:orthophosphate 2-deoxy-D-ribosyltransferase (EC 2.4.2.1), encoded by QLTS01000001_1_92. KEGG R02484; MetaNetX MNXR97818.
- Phosphate + Nebularine <=> Ribose 1-phosphate + Purine in the cytosol. purine-nucleoside:phosphate ribosyltransferase (EC 2.4.2.1), encoded by QLTS01000001_1_92. KEGG R08368; MetaNetX MNXR103350.
- Phosphate + N-Ribosylnicotinamide => H+ + Ribose 1-phosphate + Nicotinamide in the cytosol. N-Ribosylnicotinamide:orthophosphate ribosyltransferase (EC 2.4.2.1), encoded by QLTS01000001_1_92. KEGG R02294; MetaNetX MNXR103048.
- Phosphate + Nicotinate D-ribonucleoside => H+ + Ribose 1-phosphate + Niacin in the cytosol. Nicotinate D-ribonucleoside:orthophosphate ribosyltransferase (EC 2.4.2.1), encoded by QLTS01000001_1_92. KEGG R02295; MetaNetX MNXR102011.
- Phosphate + Xanthosine => Ribose 1-phosphate + XAN in the cytosol. Xanthosine:orthophosphate ribosyltransferase (EC 2.4.2.1), encoded by QLTS01000001_1_92. KEGG R02297; MetaNetX MNXR103349.
- PRPP + XAN => PPi + H+ + XMP in the cytosol. XMP:pyrophosphate phosphoribosyltransferase (EC 2.4.2.22), encoded by QLTS01000001_1_679. KEGG R02142; MetaNetX MNXR105243.
- H2O + H+ + Deoxyadenosine => NH3 + Deoxyinosine in the cytosol. Deoxyadenosine aminohydrolase (EC 3.5.4.4), no gene assigned. KEGG R02556; MetaNetX MNXR97076.

Genes: QLTS01000001_1_92, QLTS01000001_1_679